bin25_IDBA_re-assembly_contigs.fa_assembly.RAST.mdl (vicru93/Community-scale-metabolic-modelling-in-AD): Pyrimidine metabolism
Organism: an organism or community that the file does not name
58 reactions and 66 genes.
The model file names no subsystems; reactions are grouped by the subsystem or pathway that their identifiers have in BiGG, VMH, KEGG or MetaCyc, so a group may be only a fragment of its pathway.

- ATP + CMP + H+ ⇌ ADP + CDP in the cytosol. ATP:CMP phosphotransferase (EC 2.7.4.14, 2.7.4.25), encoded by bin25_IDBA_re-assembly_contigs.fa_assembly.RAST.CDS.2362_mRNA and bin25_IDBA_re-assembly_contigs.fa_assembly.RAST.CDS.1533 and bin25_IDBA_re-assembly_contigs.fa_assembly.RAST.CDS.2362 and bin25_IDBA_re-assembly_contigs.fa_assembly.RAST.CDS.1533_mRNA. Rhea 11603, 11601; KEGG R00512; MetaNetX MNXR97047.
- ATP + CDP ⇌ ADP + CTP in the cytosol. ATP:CDP phosphotransferase (EC 2.7.4.6), encoded by bin25_IDBA_re-assembly_contigs.fa_assembly.RAST.CDS.1864 and bin25_IDBA_re-assembly_contigs.fa_assembly.RAST.CDS.1864_mRNA. Rhea 25240, 25238; KEGG R00570; MetaNetX MNXR101936.
- H2O + CTP → PPi + CMP + 2 H+ in the cytosol. CTP diphosphohydrolase (diphosphate-forming) (EC 3.6.1.8, 3.6.1.-, 3.6.1.65), encoded by bin25_IDBA_re-assembly_contigs.fa_assembly.RAST.CDS.187_mRNA and bin25_IDBA_re-assembly_contigs.fa_assembly.RAST.CDS.187. Rhea 27763, 27765; KEGG R00515; MetaNetX MNXR102053.
- CDP + trdrd → H2O + dCDP + trdox in the cytosol. 2'-Deoxycytidine diphosphate:oxidized-thioredoxin 2'-oxidoreductase (EC 1.17.4.1), no gene assigned. Rhea 28040, 28041; KEGG R02024; MetaNetX MNXR104064.
- ATP + dCDP ⇌ ADP + dCTP in the cytosol. ATP:dCDP phosphotransferase (EC 2.7.4.6), encoded by bin25_IDBA_re-assembly_contigs.fa_assembly.RAST.CDS.1864 and bin25_IDBA_re-assembly_contigs.fa_assembly.RAST.CDS.1864_mRNA. Rhea 27681, 27679; KEGG R02326; MetaNetX MNXR101939.
- dCTP + Cytidine ⇌ CMP + H+ + dCDP in the cytosol. dCTP:cytidine 5'-phosphotransferase (EC 2.7.1.48), encoded by (bin25_IDBA_re-assembly_contigs.fa_assembly.RAST.CDS.1117 and bin25_IDBA_re-assembly_contigs.fa_assembly.RAST.CDS.1117_mRNA) or (bin25_IDBA_re-assembly_contigs.fa_assembly.RAST.CDS.1914 and bin25_IDBA_re-assembly_contigs.fa_assembly.RAST.CDS.1914_mRNA). KEGG R02371; MetaNetX MNXR97200.
- ATP + H+ + dCMP ⇌ ADP + dCDP in the cytosol. ATP:dCMP phosphotransferase (EC 2.7.4.14, 2.7.4.25), encoded by bin25_IDBA_re-assembly_contigs.fa_assembly.RAST.CDS.2362_mRNA and bin25_IDBA_re-assembly_contigs.fa_assembly.RAST.CDS.1533 and bin25_IDBA_re-assembly_contigs.fa_assembly.RAST.CDS.2362 and bin25_IDBA_re-assembly_contigs.fa_assembly.RAST.CDS.1533_mRNA. Rhea 25095, 25097; KEGG R01665; MetaNetX MNXR97053.
- Uridine + dCTP ⇌ H+ + UMP + dCDP in the cytosol. dCTP:uridine 5'-phosphotransferase (EC 2.7.1.48), encoded by (bin25_IDBA_re-assembly_contigs.fa_assembly.RAST.CDS.1117 and bin25_IDBA_re-assembly_contigs.fa_assembly.RAST.CDS.1117_mRNA) or (bin25_IDBA_re-assembly_contigs.fa_assembly.RAST.CDS.1914 and bin25_IDBA_re-assembly_contigs.fa_assembly.RAST.CDS.1914_mRNA). KEGG R02327; MetaNetX MNXR97206.
- dATP + Uridine ⇌ H+ + UMP + dADP in the cytosol. dATP:uridine 5'-phosphotransferase (EC 2.7.1.48), encoded by (bin25_IDBA_re-assembly_contigs.fa_assembly.RAST.CDS.1117 and bin25_IDBA_re-assembly_contigs.fa_assembly.RAST.CDS.1117_mRNA) or (bin25_IDBA_re-assembly_contigs.fa_assembly.RAST.CDS.1914 and bin25_IDBA_re-assembly_contigs.fa_assembly.RAST.CDS.1914_mRNA). KEGG R01549; MetaNetX MNXR97177.
- H2O + UMP → Phosphate + Uridine in the cytosol. Uridine 5'-monophosphate phosphohydrolase (EC 3.1.3.5), encoded by (bin25_IDBA_re-assembly_contigs.fa_assembly.RAST.CDS.1626 and bin25_IDBA_re-assembly_contigs.fa_assembly.RAST.CDS.1626_mRNA and bin25_IDBA_re-assembly_contigs.fa_assembly.RAST.CDS.661 and bin25_IDBA_re-assembly_contigs.fa_assembly.RAST.CDS.1829_mRNA and bin25_IDBA_re-assembly_contigs.fa_assembly.RAST.CDS.1817 and bin25_IDBA_re-assembly_contigs.fa_assembly.RAST.CDS.1828 and bin25_IDBA_re-assembly_contigs.fa_assembly.RAST.CDS.1829 and bin25_IDBA_re-assembly_contigs.fa_assembly.RAST.CDS.1828_mRNA and bin25_IDBA_re-assembly_contigs.fa_assembly.RAST.CDS.1817_mRNA) or (bin25_IDBA_re-assembly_contigs.fa_assembly.RAST.CDS.73_mRNA and bin25_IDBA_re-assembly_contigs.fa_assembly.RAST.CDS.73). Rhea 29362; KEGG R00963; MetaNetX MNXR102032.
- Uridine + TTP → H+ + UMP + dTDP in the cytosol. dTTP:uridine 5'-phosphotransferase (EC 2.7.1.48), encoded by (bin25_IDBA_re-assembly_contigs.fa_assembly.RAST.CDS.1117 and bin25_IDBA_re-assembly_contigs.fa_assembly.RAST.CDS.1117_mRNA) or (bin25_IDBA_re-assembly_contigs.fa_assembly.RAST.CDS.1914 and bin25_IDBA_re-assembly_contigs.fa_assembly.RAST.CDS.1914_mRNA). KEGG R02097; MetaNetX MNXR141920, MNXR97811.
- dGTP + Uridine ⇌ H+ + UMP + dGDP in the cytosol. dGTP:uridine 5'-phosphotransferase (EC 2.7.1.48), encoded by (bin25_IDBA_re-assembly_contigs.fa_assembly.RAST.CDS.1117 and bin25_IDBA_re-assembly_contigs.fa_assembly.RAST.CDS.1117_mRNA) or (bin25_IDBA_re-assembly_contigs.fa_assembly.RAST.CDS.1914 and bin25_IDBA_re-assembly_contigs.fa_assembly.RAST.CDS.1914_mRNA). KEGG R01880; MetaNetX MNXR97351.
- ATP + H+ + UMP ⇌ ADP + UDP in the cytosol. ATP:UMP phosphotransferase (EC 2.7.4.14, 2.7.4.22, 2.7.4.4), encoded by bin25_IDBA_re-assembly_contigs.fa_assembly.RAST.CDS.447. Rhea 24401, 24403; KEGG R00158; MetaNetX MNXR105118.
- Uridine + dUTP ⇌ H+ + UMP + dUDP in the cytosol. dUTP:uridine 5'-phosphotransferase (EC 2.7.1.48), encoded by (bin25_IDBA_re-assembly_contigs.fa_assembly.RAST.CDS.1117 and bin25_IDBA_re-assembly_contigs.fa_assembly.RAST.CDS.1117_mRNA) or (bin25_IDBA_re-assembly_contigs.fa_assembly.RAST.CDS.1914 and bin25_IDBA_re-assembly_contigs.fa_assembly.RAST.CDS.1914_mRNA). KEGG R02332; MetaNetX MNXR97823.
- ITP + Uridine ⇌ H+ + IDP + UMP in the cytosol. ITP:uridine 5'-phosphotransferase (EC 2.7.1.48), encoded by bin25_IDBA_re-assembly_contigs.fa_assembly.RAST.CDS.1117 and bin25_IDBA_re-assembly_contigs.fa_assembly.RAST.CDS.1117_mRNA. KEGG R00970; MetaNetX MNXR105164.
- ITP + Cytidine ⇌ CMP + H+ + IDP in the cytosol. ITP:cytidine 5'-phosphotransferase (EC 2.7.1.48), encoded by bin25_IDBA_re-assembly_contigs.fa_assembly.RAST.CDS.1117 and bin25_IDBA_re-assembly_contigs.fa_assembly.RAST.CDS.1117_mRNA. KEGG R00962; MetaNetX MNXR100885.
- dUTP + Cytidine ⇌ CMP + H+ + dUDP in the cytosol. dUTP:cytidine 5'-phosphotransferase (EC 2.7.1.48), encoded by (bin25_IDBA_re-assembly_contigs.fa_assembly.RAST.CDS.1117 and bin25_IDBA_re-assembly_contigs.fa_assembly.RAST.CDS.1117_mRNA) or (bin25_IDBA_re-assembly_contigs.fa_assembly.RAST.CDS.1914 and bin25_IDBA_re-assembly_contigs.fa_assembly.RAST.CDS.1914_mRNA). KEGG R02372; MetaNetX MNXR97821.
- ATP + dUDP ⇌ ADP + dUTP in the cytosol. ATP:dUDP phosphotransferase (EC 2.7.4.6), encoded by bin25_IDBA_re-assembly_contigs.fa_assembly.RAST.CDS.1864 and bin25_IDBA_re-assembly_contigs.fa_assembly.RAST.CDS.1864_mRNA. Rhea 28585, 28583; KEGG R02331; MetaNetX MNXR101938.
- H2O + dUTP → PPi + 2 H+ + dUMP in the cytosol. dUTP nucleotidohydrolase (EC 3.6.1.23, 3.6.1.19), encoded by bin25_IDBA_re-assembly_contigs.fa_assembly.RAST.CDS.2056_mRNA and bin25_IDBA_re-assembly_contigs.fa_assembly.RAST.CDS.2056. Rhea 10251, 10249; KEGG R02100; MetaNetX MNXR97822.
- H2O + dUMP → Phosphate + Deoxyuridine in the cytosol. 2'-Deoxyuridine 5'-monophosphate phosphohydrolase (EC 3.1.3.5), encoded by (bin25_IDBA_re-assembly_contigs.fa_assembly.RAST.CDS.1626 and bin25_IDBA_re-assembly_contigs.fa_assembly.RAST.CDS.1626_mRNA and bin25_IDBA_re-assembly_contigs.fa_assembly.RAST.CDS.661 and bin25_IDBA_re-assembly_contigs.fa_assembly.RAST.CDS.1829_mRNA and bin25_IDBA_re-assembly_contigs.fa_assembly.RAST.CDS.1817 and bin25_IDBA_re-assembly_contigs.fa_assembly.RAST.CDS.1828 and bin25_IDBA_re-assembly_contigs.fa_assembly.RAST.CDS.1829 and bin25_IDBA_re-assembly_contigs.fa_assembly.RAST.CDS.1828_mRNA and bin25_IDBA_re-assembly_contigs.fa_assembly.RAST.CDS.1817_mRNA) or (bin25_IDBA_re-assembly_contigs.fa_assembly.RAST.CDS.73_mRNA and bin25_IDBA_re-assembly_contigs.fa_assembly.RAST.CDS.73). Rhea 29358; KEGG R02102; MetaNetX MNXR102028.
- ATP + Deoxyuridine → ADP + H+ + dUMP in the cytosol. ATP:deoxyuridine 5'-phosphotransferase (EC 2.7.1.21), encoded by bin25_IDBA_re-assembly_contigs.fa_assembly.RAST.CDS.880_mRNA and bin25_IDBA_re-assembly_contigs.fa_assembly.RAST.CDS.880. Rhea 28209, 28207; KEGG R02099; MetaNetX MNXR97817.
- 5-10-Methylenetetrahydrofolate + dUMP → dTMP + Dihydrofolate in the cytosol. 5,10-Methylenetetrahydrofolate:dUMP C-methyltransferase (EC 2.1.1.45), encoded by bin25_IDBA_re-assembly_contigs.fa_assembly.RAST.CDS.103_mRNA and bin25_IDBA_re-assembly_contigs.fa_assembly.RAST.CDS.103. Rhea 12107, 12105; KEGG R02101; MetaNetX MNXR104889, MNXR141921.
- H2O + dTMP → Phosphate + Thymidine in the cytosol. Thymidylate 5'-phosphohydrolase (EC 3.1.3.5, 3.1.3.35), encoded by (bin25_IDBA_re-assembly_contigs.fa_assembly.RAST.CDS.1626 and bin25_IDBA_re-assembly_contigs.fa_assembly.RAST.CDS.1626_mRNA and bin25_IDBA_re-assembly_contigs.fa_assembly.RAST.CDS.661 and bin25_IDBA_re-assembly_contigs.fa_assembly.RAST.CDS.1829_mRNA and bin25_IDBA_re-assembly_contigs.fa_assembly.RAST.CDS.1817 and bin25_IDBA_re-assembly_contigs.fa_assembly.RAST.CDS.1828 and bin25_IDBA_re-assembly_contigs.fa_assembly.RAST.CDS.1829 and bin25_IDBA_re-assembly_contigs.fa_assembly.RAST.CDS.1828_mRNA and bin25_IDBA_re-assembly_contigs.fa_assembly.RAST.CDS.1817_mRNA) or (bin25_IDBA_re-assembly_contigs.fa_assembly.RAST.CDS.73_mRNA and bin25_IDBA_re-assembly_contigs.fa_assembly.RAST.CDS.73). Rhea 11083; KEGG R01569; MetaNetX MNXR102035.
- ATP + Thymidine → ADP + H+ + dTMP in the cytosol. ATP:thymidine 5'-phosphotransferase (EC 2.7.1.21), encoded by bin25_IDBA_re-assembly_contigs.fa_assembly.RAST.CDS.880_mRNA and bin25_IDBA_re-assembly_contigs.fa_assembly.RAST.CDS.880. Rhea 19132, 19130; KEGG R01567; MetaNetX MNXR104885.
- ATP + H+ + dTMP → ADP + dTDP in the cytosol. ATP:dTMP phosphotransferase (EC 2.7.4.13, 2.7.4.12, 2.7.4.9), no gene assigned. Rhea 13520, 13518; KEGG R02094; MetaNetX MNXR97804.
- ATP + dTDP ⇌ ADP + TTP in the cytosol. ATP:dTDP phosphotransferase (EC 2.7.4.6), encoded by bin25_IDBA_re-assembly_contigs.fa_assembly.RAST.CDS.1864 and bin25_IDBA_re-assembly_contigs.fa_assembly.RAST.CDS.1864_mRNA. Rhea 27683, 27685; KEGG R02093; MetaNetX MNXR101937, MNXR141917.
- TTP + Cytidine → CMP + H+ + dTDP in the cytosol. dTTP:cytidine 5'-phosphotransferase (EC 2.7.1.48), encoded by (bin25_IDBA_re-assembly_contigs.fa_assembly.RAST.CDS.1117 and bin25_IDBA_re-assembly_contigs.fa_assembly.RAST.CDS.1117_mRNA) or (bin25_IDBA_re-assembly_contigs.fa_assembly.RAST.CDS.1914 and bin25_IDBA_re-assembly_contigs.fa_assembly.RAST.CDS.1914_mRNA). KEGG R02096; MetaNetX MNXR141919, MNXR97808.
- Phosphate + Deoxyuridine ⇌ Uracil + deoxyribose-1-phosphate in the cytosol. deoxyuridine:orthophosphate 2-deoxy-D-ribosyltransferase (EC 2.4.2.1, 2.4.2.23, 2.4.2.4, 2.4.2.3), encoded by bin25_IDBA_re-assembly_contigs.fa_assembly.RAST.CDS.1310_mRNA and bin25_IDBA_re-assembly_contigs.fa_assembly.RAST.CDS.2521 and bin25_IDBA_re-assembly_contigs.fa_assembly.RAST.CDS.1911_mRNA and bin25_IDBA_re-assembly_contigs.fa_assembly.RAST.CDS.2521_mRNA and bin25_IDBA_re-assembly_contigs.fa_assembly.RAST.CDS.1911 and bin25_IDBA_re-assembly_contigs.fa_assembly.RAST.CDS.1310. Rhea 22827; KEGG R02484; MetaNetX MNXR138258, MNXR97818.
- Uracil + PRPP → PPi + H+ + UMP in the cytosol. UMP:diphosphate phospho-alpha-D-ribosyltransferase (EC 2.4.2.9), encoded by bin25_IDBA_re-assembly_contigs.fa_assembly.RAST.CDS.886 and bin25_IDBA_re-assembly_contigs.fa_assembly.RAST.CDS.886_mRNA. Rhea 13020; KEGG R00966; MetaNetX MNXR105142.
- dGTP + Cytidine ⇌ CMP + H+ + dGDP in the cytosol. dGTP:cytidine 5'-phosphotransferase (EC 2.7.1.48), encoded by (bin25_IDBA_re-assembly_contigs.fa_assembly.RAST.CDS.1117 and bin25_IDBA_re-assembly_contigs.fa_assembly.RAST.CDS.1117_mRNA) or (bin25_IDBA_re-assembly_contigs.fa_assembly.RAST.CDS.1914 and bin25_IDBA_re-assembly_contigs.fa_assembly.RAST.CDS.1914_mRNA). KEGG R02091; MetaNetX MNXR97326.
- UTP + Uridine → UDP + H+ + UMP in the cytosol. UTP:uridine 5'-phosphotransferase (EC 2.7.1.48), encoded by (bin25_IDBA_re-assembly_contigs.fa_assembly.RAST.CDS.1117 and bin25_IDBA_re-assembly_contigs.fa_assembly.RAST.CDS.1117_mRNA) or (bin25_IDBA_re-assembly_contigs.fa_assembly.RAST.CDS.1914 and bin25_IDBA_re-assembly_contigs.fa_assembly.RAST.CDS.1914_mRNA). KEGG R00967; MetaNetX MNXR105177.
- GTP + Uridine → GDP + H+ + UMP in the cytosol. GTP:uridine 5'-phosphotransferase (EC 2.7.1.48), encoded by bin25_IDBA_re-assembly_contigs.fa_assembly.RAST.CDS.1117 and bin25_IDBA_re-assembly_contigs.fa_assembly.RAST.CDS.1117_mRNA. Rhea 27653; KEGG R00968; MetaNetX MNXR105163.
- ATP + Uridine → ADP + H+ + UMP in the cytosol. ATP:uridine 5'-phosphotransferase (EC 2.7.1.48), encoded by bin25_IDBA_re-assembly_contigs.fa_assembly.RAST.CDS.1117 and bin25_IDBA_re-assembly_contigs.fa_assembly.RAST.CDS.1117_mRNA. Rhea 16828, 16826; KEGG R00964; MetaNetX MNXR105162.
- dATP + Cytidine ⇌ CMP + H+ + dADP in the cytosol. dATP:cytidine 5'-phosphotransferase (EC 2.7.1.48), encoded by (bin25_IDBA_re-assembly_contigs.fa_assembly.RAST.CDS.1117 and bin25_IDBA_re-assembly_contigs.fa_assembly.RAST.CDS.1117_mRNA) or (bin25_IDBA_re-assembly_contigs.fa_assembly.RAST.CDS.1914 and bin25_IDBA_re-assembly_contigs.fa_assembly.RAST.CDS.1914_mRNA). KEGG R01548; MetaNetX MNXR97172.
- NADPH + H+ + trdox ⇌ NADP + trdrd in the cytosol. NADPH:oxidized-thioredoxin oxidoreductase (EC 1.6.4.5, 1.8.1.9), encoded by bin25_IDBA_re-assembly_contigs.fa_assembly.RAST.CDS.2228_mRNA and bin25_IDBA_re-assembly_contigs.fa_assembly.RAST.CDS.2228 and bin25_IDBA_re-assembly_contigs.fa_assembly.RAST.CDS.1958 and bin25_IDBA_re-assembly_contigs.fa_assembly.RAST.CDS.1958_mRNA. Rhea 20348; KEGG R02016; MetaNetX MNXR104766.
- ATP + 2'-Deoxy-5-hydroxymethylcytidine-5'-diphosphate → ADP + 2'-Deoxy-5-hydroxymethylcytidine-5'-triphosphate in the cytosol. ATP:2'-deoxy-5-hydroxymethylcytidine-5'-diphosphate phosphotransferase (EC 2.7.4.6), encoded by bin25_IDBA_re-assembly_contigs.fa_assembly.RAST.CDS.1864 and bin25_IDBA_re-assembly_contigs.fa_assembly.RAST.CDS.1864_mRNA. KEGG R00139; MetaNetX MNXR106405.
- H2O + dCMP → Phosphate + Deoxycytidine in the cytosol. 2'-Deoxycytidine 5'-monophosphate phosphohydrolase (EC 3.1.3.-, 3.1.3.5), encoded by (bin25_IDBA_re-assembly_contigs.fa_assembly.RAST.CDS.1626 and bin25_IDBA_re-assembly_contigs.fa_assembly.RAST.CDS.1626_mRNA and bin25_IDBA_re-assembly_contigs.fa_assembly.RAST.CDS.661 and bin25_IDBA_re-assembly_contigs.fa_assembly.RAST.CDS.1829_mRNA and bin25_IDBA_re-assembly_contigs.fa_assembly.RAST.CDS.1817 and bin25_IDBA_re-assembly_contigs.fa_assembly.RAST.CDS.1828 and bin25_IDBA_re-assembly_contigs.fa_assembly.RAST.CDS.1829 and bin25_IDBA_re-assembly_contigs.fa_assembly.RAST.CDS.1828_mRNA and bin25_IDBA_re-assembly_contigs.fa_assembly.RAST.CDS.1817_mRNA) or (bin25_IDBA_re-assembly_contigs.fa_assembly.RAST.CDS.73_mRNA and bin25_IDBA_re-assembly_contigs.fa_assembly.RAST.CDS.73). Rhea 29364, 29366; KEGG R01664; MetaNetX MNXR102033.
- H2O + H+ + Deoxycytidine → NH3 + Deoxyuridine in the cytosol. Deoxycytidine aminohydrolase (EC 3.5.4.14, 3.5.4.5), encoded by bin25_IDBA_re-assembly_contigs.fa_assembly.RAST.CDS.41_mRNA and bin25_IDBA_re-assembly_contigs.fa_assembly.RAST.CDS.41. Rhea 13436, 13434; KEGG R02485; MetaNetX MNXR97207.
- H2O + H+ + Cytosine → NH3 + Uracil in the cytosol. Cytosine aminohydrolase (EC 3.5.4.1), encoded by bin25_IDBA_re-assembly_contigs.fa_assembly.RAST.CDS.2083_mRNA and bin25_IDBA_re-assembly_contigs.fa_assembly.RAST.CDS.2083. Rhea 20606, 20608; KEGG R00974; MetaNetX MNXR96927.
- H2O + H+ + dCMP → NH3 + dUMP in the cytosol. dCMP aminohydrolase (EC 3.5.4.12), encoded by bin25_IDBA_re-assembly_contigs.fa_assembly.RAST.CDS.1041 and bin25_IDBA_re-assembly_contigs.fa_assembly.RAST.CDS.1041_mRNA. Rhea 22927, 22925; KEGG R01663; MetaNetX MNXR97185.
- H2O + S-Dihydroorotate ⇌ H+ + N-Carbamoyl-L-aspartate in the cytosol. (S)-Dihydroorotate amidohydrolase (EC 3.5.2.3), encoded by bin25_IDBA_re-assembly_contigs.fa_assembly.RAST.CDS.52 and bin25_IDBA_re-assembly_contigs.fa_assembly.RAST.CDS.52_mRNA. Rhea 24299; KEGG R01993; MetaNetX MNXR97428.
- H2O + 2',3'-Cyclic CMP → H+ + 3'-CMP in the cytosol. 2',3'-Cyclic CMP 3'-nucleotidohydrolase (EC 3.1.4.16), encoded by bin25_IDBA_re-assembly_contigs.fa_assembly.RAST.CDS.661. Rhea 27885, 27883; KEGG R03929; MetaNetX MNXR94724.
- H2O + CMP → Phosphate + Cytidine in the cytosol. Cytidine-5'-monophosphate phosphohydrolase (EC 3.1.3.91, 3.1.3.5), encoded by (bin25_IDBA_re-assembly_contigs.fa_assembly.RAST.CDS.1626 and bin25_IDBA_re-assembly_contigs.fa_assembly.RAST.CDS.1626_mRNA and bin25_IDBA_re-assembly_contigs.fa_assembly.RAST.CDS.661 and bin25_IDBA_re-assembly_contigs.fa_assembly.RAST.CDS.1829_mRNA and bin25_IDBA_re-assembly_contigs.fa_assembly.RAST.CDS.1817 and bin25_IDBA_re-assembly_contigs.fa_assembly.RAST.CDS.1828 and bin25_IDBA_re-assembly_contigs.fa_assembly.RAST.CDS.1829 and bin25_IDBA_re-assembly_contigs.fa_assembly.RAST.CDS.1828_mRNA and bin25_IDBA_re-assembly_contigs.fa_assembly.RAST.CDS.1817_mRNA) or (bin25_IDBA_re-assembly_contigs.fa_assembly.RAST.CDS.73_mRNA and bin25_IDBA_re-assembly_contigs.fa_assembly.RAST.CDS.73). Rhea 29368, 29370; KEGG R00511; MetaNetX MNXR102034.
- GTP + Cytidine → GDP + CMP + H+ in the cytosol. GTP:cytidine 5'-phosphotransferase (EC 2.7.1.48, 2.7.1.-), encoded by bin25_IDBA_re-assembly_contigs.fa_assembly.RAST.CDS.1117 and bin25_IDBA_re-assembly_contigs.fa_assembly.RAST.CDS.1117_mRNA. Rhea 28165; KEGG R00517; MetaNetX MNXR97042.
- ATP + Cytidine → ADP + CMP + H+ in the cytosol. ATP:cytidine 5'-phosphotransferase (EC 2.7.1.48, 2.7.1.213, 2.7.1.-), encoded by bin25_IDBA_re-assembly_contigs.fa_assembly.RAST.CDS.1117 and bin25_IDBA_re-assembly_contigs.fa_assembly.RAST.CDS.1117_mRNA. Rhea 24677, 24675; KEGG R00513; MetaNetX MNXR97041.
- UTP + Cytidine → UDP + CMP + H+ in the cytosol. UTP:cytidine 5'-phosphotransferase (EC 2.7.1.48), encoded by bin25_IDBA_re-assembly_contigs.fa_assembly.RAST.CDS.1117 and bin25_IDBA_re-assembly_contigs.fa_assembly.RAST.CDS.1117_mRNA. KEGG R00516; MetaNetX MNXR105173.
- H2O + H+ + Cytidine → NH3 + Uridine in the cytosol. Cytidine aminohydrolase (EC 3.5.4.5), encoded by bin25_IDBA_re-assembly_contigs.fa_assembly.RAST.CDS.41_mRNA and bin25_IDBA_re-assembly_contigs.fa_assembly.RAST.CDS.41. Rhea 16072, 16070; KEGG R01878; MetaNetX MNXR97039.
- H2O + 2',3'-Cyclic UMP → H+ + 3'-UMP in the cytosol. 2',3'-Cyclic UMP 3'-nucleotidohydrolase (EC 3.1.4.16), encoded by bin25_IDBA_re-assembly_contigs.fa_assembly.RAST.CDS.661. Rhea 27879, 27881; KEGG R03538; MetaNetX MNXR94723.
- H2O + H+ + 5-Methylcytosine → NH3 + Thymine in the cytosol. 5-Methylcytosine aminohydrolase (EC 3.5.4.1), encoded by bin25_IDBA_re-assembly_contigs.fa_assembly.RAST.CDS.2083_mRNA and bin25_IDBA_re-assembly_contigs.fa_assembly.RAST.CDS.2083. Rhea 30762; KEGG R01411; MetaNetX MNXR101425.
- H2O + 2 ATP + L-Glutamine + H2CO3 → 2 ADP + Phosphate + L-Glutamate + 2 H+ + Carbamoylphosphate in the cytosol. hydrogen-carbonate:L-glutamine amido-ligase (ADP-forming, carbamate-phosphorylating) (EC 6.3.5.5), encoded by bin25_IDBA_re-assembly_contigs.fa_assembly.RAST.CDS.1811_mRNA and bin25_IDBA_re-assembly_contigs.fa_assembly.RAST.CDS.1811 and bin25_IDBA_re-assembly_contigs.fa_assembly.RAST.CDS.1810_mRNA and bin25_IDBA_re-assembly_contigs.fa_assembly.RAST.CDS.1810. Rhea 18634, 18636; KEGG R00575; MetaNetX MNXR96485.
- L-Aspartate + Carbamoylphosphate → Phosphate + H+ + N-Carbamoyl-L-aspartate in the cytosol. Carbamoyl-phosphate:L-aspartate carbamoyltransferase (EC 2.1.3.2), encoded by (bin25_IDBA_re-assembly_contigs.fa_assembly.RAST.CDS.572 and bin25_IDBA_re-assembly_contigs.fa_assembly.RAST.CDS.572_mRNA) or (bin25_IDBA_re-assembly_contigs.fa_assembly.RAST.CDS.1943_mRNA and bin25_IDBA_re-assembly_contigs.fa_assembly.RAST.CDS.1943). Rhea 20016; KEGG R01397; MetaNetX MNXR96080.
- NAD + S-Dihydroorotate ⇌ NADH + H+ + Orotate in the cytosol. (S)-dihydroorotate:NAD+ oxidoreductase (EC 1.3.3.2, 1.3.1.14), encoded by (bin25_IDBA_re-assembly_contigs.fa_assembly.RAST.CDS.2088_mRNA and bin25_IDBA_re-assembly_contigs.fa_assembly.RAST.CDS.2088) or (bin25_IDBA_re-assembly_contigs.fa_assembly.RAST.CDS.2087 and bin25_IDBA_re-assembly_contigs.fa_assembly.RAST.CDS.2087_mRNA). Rhea 13516; KEGG R01869; MetaNetX MNXR97424.
- PRPP + Orotate → PPi + H+ + Orotidylic acid in the cytosol. Orotidine-5'-phosphate:diphosphate phospho-alpha-D-ribosyl-transferase (EC 2.4.2.10), no gene assigned. Rhea 10383; KEGG R01870; MetaNetX MNXR102231.
- H+ + Orotidylic acid → CO2 + UMP in the cytosol. orotidine-5'-phosphate carboxy-lyase (UMP-forming) (EC 4.1.1.23), encoded by bin25_IDBA_re-assembly_contigs.fa_assembly.RAST.CDS.552 and bin25_IDBA_re-assembly_contigs.fa_assembly.RAST.CDS.552_mRNA. Rhea 11599, 11597; KEGG R00965; MetaNetX MNXR102190.
- ATP + UDP ⇌ ADP + UTP in the cytosol. ATP:UDP phosphotransferase (EC 2.7.4.6), encoded by bin25_IDBA_re-assembly_contigs.fa_assembly.RAST.CDS.1864 and bin25_IDBA_re-assembly_contigs.fa_assembly.RAST.CDS.1864_mRNA. Rhea 25099, 25101; KEGG R00156; MetaNetX MNXR101935.
- H2O + UTP → PPi + 2 H+ + UMP in the cytosol. Uridine triphosphate pyrophosphohydrolase (EC 3.6.1.8, 3.6.1.19), encoded by bin25_IDBA_re-assembly_contigs.fa_assembly.RAST.CDS.187_mRNA and bin25_IDBA_re-assembly_contigs.fa_assembly.RAST.CDS.187. Rhea 29396, 29398; KEGG R00662; MetaNetX MNXR102055.
- H2O + ATP + L-Glutamine + UTP → ADP + Phosphate + L-Glutamate + CTP + 2 H+ in the cytosol. UTP:L-glutamine amido-ligase (ADP-forming) (EC 6.3.4.2), encoded by bin25_IDBA_re-assembly_contigs.fa_assembly.RAST.CDS.25 and bin25_IDBA_re-assembly_contigs.fa_assembly.RAST.CDS.25_mRNA. Rhea 26429, 26427; KEGG R00573; MetaNetX MNXR96945.
- ATP + NH3 + UTP → ADP + Phosphate + CTP + 2 H+ in the cytosol. UTP:ammonia ligase(ADP-forming) (EC 6.3.4.2), encoded by bin25_IDBA_re-assembly_contigs.fa_assembly.RAST.CDS.25 and bin25_IDBA_re-assembly_contigs.fa_assembly.RAST.CDS.25_mRNA. Rhea 16600, 16598; KEGG R00571; MetaNetX MNXR96944.

Genes: bin25_IDBA_re-assembly_contigs.fa_assembly.RAST.CDS.2362_mRNA, bin25_IDBA_re-assembly_contigs.fa_assembly.RAST.CDS.1533, bin25_IDBA_re-assembly_contigs.fa_assembly.RAST.CDS.2362, bin25_IDBA_re-assembly_contigs.fa_assembly.RAST.CDS.1533_mRNA, bin25_IDBA_re-assembly_contigs.fa_assembly.RAST.CDS.1864, bin25_IDBA_re-assembly_contigs.fa_assembly.RAST.CDS.1864_mRNA, bin25_IDBA_re-assembly_contigs.fa_assembly.RAST.CDS.1117, bin25_IDBA_re-assembly_contigs.fa_assembly.RAST.CDS.1117_mRNA, bin25_IDBA_re-assembly_contigs.fa_assembly.RAST.CDS.1914, bin25_IDBA_re-assembly_contigs.fa_assembly.RAST.CDS.1914_mRNA, bin25_IDBA_re-assembly_contigs.fa_assembly.RAST.CDS.1626, bin25_IDBA_re-assembly_contigs.fa_assembly.RAST.CDS.1626_mRNA, bin25_IDBA_re-assembly_contigs.fa_assembly.RAST.CDS.661, bin25_IDBA_re-assembly_contigs.fa_assembly.RAST.CDS.1829_mRNA, bin25_IDBA_re-assembly_contigs.fa_assembly.RAST.CDS.1817, bin25_IDBA_re-assembly_contigs.fa_assembly.RAST.CDS.1828, bin25_IDBA_re-assembly_contigs.fa_assembly.RAST.CDS.1829, bin25_IDBA_re-assembly_contigs.fa_assembly.RAST.CDS.1828_mRNA, bin25_IDBA_re-assembly_contigs.fa_assembly.RAST.CDS.1817_mRNA, bin25_IDBA_re-assembly_contigs.fa_assembly.RAST.CDS.73_mRNA, bin25_IDBA_re-assembly_contigs.fa_assembly.RAST.CDS.73, bin25_IDBA_re-assembly_contigs.fa_assembly.RAST.CDS.552, bin25_IDBA_re-assembly_contigs.fa_assembly.RAST.CDS.552_mRNA, bin25_IDBA_re-assembly_contigs.fa_assembly.RAST.CDS.2083_mRNA, bin25_IDBA_re-assembly_contigs.fa_assembly.RAST.CDS.2083, bin25_IDBA_re-assembly_contigs.fa_assembly.RAST.CDS.1041, bin25_IDBA_re-assembly_contigs.fa_assembly.RAST.CDS.1041_mRNA, bin25_IDBA_re-assembly_contigs.fa_assembly.RAST.CDS.52, bin25_IDBA_re-assembly_contigs.fa_assembly.RAST.CDS.52_mRNA, bin25_IDBA_re-assembly_contigs.fa_assembly.RAST.CDS.187_mRNA, bin25_IDBA_re-assembly_contigs.fa_assembly.RAST.CDS.187, bin25_IDBA_re-assembly_contigs.fa_assembly.RAST.CDS.880_mRNA, bin25_IDBA_re-assembly_contigs.fa_assembly.RAST.CDS.880, bin25_IDBA_re-assembly_contigs.fa_assembly.RAST.CDS.886, bin25_IDBA_re-assembly_contigs.fa_assembly.RAST.CDS.886_mRNA, bin25_IDBA_re-assembly_contigs.fa_assembly.RAST.CDS.25, bin25_IDBA_re-assembly_contigs.fa_assembly.RAST.CDS.25_mRNA, bin25_IDBA_re-assembly_contigs.fa_assembly.RAST.CDS.572, bin25_IDBA_re-assembly_contigs.fa_assembly.RAST.CDS.572_mRNA, bin25_IDBA_re-assembly_contigs.fa_assembly.RAST.CDS.1943_mRNA, bin25_IDBA_re-assembly_contigs.fa_assembly.RAST.CDS.1943, bin25_IDBA_re-assembly_contigs.fa_assembly.RAST.CDS.1811_mRNA, bin25_IDBA_re-assembly_contigs.fa_assembly.RAST.CDS.1811, bin25_IDBA_re-assembly_contigs.fa_assembly.RAST.CDS.1810_mRNA, bin25_IDBA_re-assembly_contigs.fa_assembly.RAST.CDS.1810, bin25_IDBA_re-assembly_contigs.fa_assembly.RAST.CDS.2088_mRNA, bin25_IDBA_re-assembly_contigs.fa_assembly.RAST.CDS.2088, bin25_IDBA_re-assembly_contigs.fa_assembly.RAST.CDS.2087, bin25_IDBA_re-assembly_contigs.fa_assembly.RAST.CDS.2087_mRNA, bin25_IDBA_re-assembly_contigs.fa_assembly.RAST.CDS.41_mRNA, bin25_IDBA_re-assembly_contigs.fa_assembly.RAST.CDS.41, bin25_IDBA_re-assembly_contigs.fa_assembly.RAST.CDS.447, bin25_IDBA_re-assembly_contigs.fa_assembly.RAST.CDS.1310_mRNA, bin25_IDBA_re-assembly_contigs.fa_assembly.RAST.CDS.2521, bin25_IDBA_re-assembly_contigs.fa_assembly.RAST.CDS.1911_mRNA, bin25_IDBA_re-assembly_contigs.fa_assembly.RAST.CDS.2521_mRNA, bin25_IDBA_re-assembly_contigs.fa_assembly.RAST.CDS.1911, bin25_IDBA_re-assembly_contigs.fa_assembly.RAST.CDS.1310, bin25_IDBA_re-assembly_contigs.fa_assembly.RAST.CDS.2056_mRNA, bin25_IDBA_re-assembly_contigs.fa_assembly.RAST.CDS.2056, bin25_IDBA_re-assembly_contigs.fa_assembly.RAST.CDS.2228_mRNA, bin25_IDBA_re-assembly_contigs.fa_assembly.RAST.CDS.2228, bin25_IDBA_re-assembly_contigs.fa_assembly.RAST.CDS.1958, bin25_IDBA_re-assembly_contigs.fa_assembly.RAST.CDS.1958_mRNA, bin25_IDBA_re-assembly_contigs.fa_assembly.RAST.CDS.103_mRNA, bin25_IDBA_re-assembly_contigs.fa_assembly.RAST.CDS.103